One subsystem of AGORA2 Clostridium bolteae 90A5, a genome-scale metabolic model of Clostridium bolteae 90A5, version 2.01: 15 reactions and 28 genes.

1. 4-imidazolone-5-propanoate:oxygen oxidoreductase
   Hydrogen peroxide + Hydantoin-5-propionate ⇌ 4-Imidazolone-5-propanoate + H2O + O2  (cytosol)
   Genes: WP_002567688.1 or WP_002569873.1

2. ATP phosphoribosyltransferase, EC 2.4.2.17
   ATP + 5-Phospho-alpha-D-ribose 1-diphosphate → Diphosphate + 1-(5-Phosphoribosyl)-ATP  (cytosol)
   Genes: (HMPREF1095_RS10475 or WP_002567572.1) or ((WP_002567571.1 or HMPREF1095_RS10480) and unknown gene)

3. phosphoribosyl-ATP pyrophosphatase, EC 3.6.1.31
   H2O + 1-(5-Phosphoribosyl)-ATP → H+ + Diphosphate + 1-(5-Phosphoribosyl)-AMP  (cytosol)
   Genes: (HMPREF1095_RS10455 and HMPREF1095_RS10455) or WP_002567576.1

4. phosphoribosyl-AMP cyclohydrolase, EC 3.5.4.19
   H2O + 1-(5-Phosphoribosyl)-AMP → 1-(5-Phosphoribosyl)-5-[(5-phosphoribosylamino)methylideneamino]imidazole-4-carboxamide  (cytosol)
   Genes: HMPREF1095_RS10455 and HMPREF1095_RS10455

5. 1-(5-phosphoribosyl)-5-[(5-phosphoribosylamino)methylideneamino)imidazole-4-carboxamide isomerase, EC 5.3.1.16
   1-(5-Phosphoribosyl)-5-[(5-phosphoribosylamino)methylideneamino]imidazole-4-carboxamide ⇌ 5-[(5-phospho-1-deoxyribulos-1-ylamino)methylideneamino]-1-(5-phosphoribosyl)imidazole-4-carboxamide  (cytosol)
   Genes: (HMPREF1095_RS10460 or HMPREF1095_RS10455) or WP_002567575.1

6. Imidazole-glycerol-3-phosphate synthase, EC 2.4.2.-
   L-glutamine + 5-[(5-phospho-1-deoxyribulos-1-ylamino)methylideneamino]-1-(5-phosphoribosyl)imidazole-4-carboxamide → 5-Amino-1-(5-Phospho-D-ribosyl)imidazole-4-carboxamide + D-erythro-1-(Imidazol-4-yl)glycerol 3-phosphate + L-glutamate + H+  (cytosol)
   Genes: (WP_002569746.1 or HMPREF1095_RS03655) and HMPREF1095_RS03650

7. imidazoleglycerol-phosphate dehydratase, EC 4.2.1.19
   D-erythro-1-(Imidazol-4-yl)glycerol 3-phosphate → H2O + 3-(Imidazol-4-yl)-2-oxopropyl phosphate  (cytosol)
   Genes: HMPREF1095_RS10465 or WP_002567574.1

8. Histidinol-phosphate aminotransferase (EC 2.6.1.9)
   2-Oxoglutarate + L-Histidinol phosphate ⇌ L-glutamate + 3-(Imidazol-4-yl)-2-oxopropyl phosphate  (cytosol)
   Genes: HMPREF1095_RS12570 and unknown gene

9. formimidoylglutamase, EC 3.5.3.8
   N-Formimidoyl-L-glutamate + H2O + H+ → Formamide + L-glutamate  (cytosol)
   Genes: HMPREF1095_RS08335

10. histidinol-phosphatase, EC 3.1.3.15
   H2O + L-Histidinol phosphate → L-Histidinol + phosphate  (cytosol)
   Genes: HMPREF1095_RS28125 or HMPREF1095_RS18780 or WP_002567152.1

11. histidinol dehydrogenase, EC 1.1.1.23
   H2O + L-Histidinol + 2 NAD+ → 3 H+ + L-histidine + 2 NADH  (cytosol)
   Genes: WP_002567573.1 or HMPREF1095_RS10470

12. L-histidinol:NAD+ oxidoreductase
   L-Histidinol + NAD+ ⇌ H+ + L-Histidinal + NADH  (cytosol)
   Genes: (WP_002567573.1 or HMPREF1095_RS10470) or (WP_002567573.1 or HMPREF1095_RS10470)

13. L-histidinal:NAD+ oxidoreductase
   H2O + L-Histidinal + NAD+ → 2 H+ + L-histidine + NADH  (cytosol)
   Genes: (HMPREF1095_RS10470 or WP_002567573.1) or (HMPREF1095_RS10470 or WP_002567573.1)

14. Imidazole Acetaldeyde Dehydrogenase, EC 1.2.1.3
   H2O + imidazole-4-acetaldehyde + NAD+ → 2 H+ + imidazol-4-ylacetate + NADH  (cytosol)
   Genes: WP_002568442.1 or HMPREF1095_RS01250 or WP_038281837.1 or HMPREF1095_RS03830 or WP_007038680.1

15. N-Formyl-L-aspartate amidohydrolase
   H2O + N-Formyl-L-aspartate ⇌ L-aspartate + Formate  (cytosol)
   Genes: HMPREF1095_RS07435

Subsystem: Histidine metabolism